A KEGG organism pathway
Organism: Bacillus sp. SD-4 (Prokaryotes > Bacteria > Bacilli > Bacillus)
Derived from the reference map by orthology, which does not show that the pathway is active here.

[Reactions]
L-Selenocysteine => L-Alanine + Hydrogen selenide. L-Selenocysteine + Reduced acceptor <=> Hydrogen selenide + L-Alanine + Acceptor (R03599, EC 4.4.1.16). Catalysed by cysteine desulfurase / selenocysteine lyase: sufS (LCG60_18030).
L-Seryl-tRNA(Sec) + Selenophosphoric acid => L-Selenocysteinyl-tRNA(Sec). L-Seryl-tRNA(Sec) + Selenophosphoric acid <=> L-Selenocysteinyl-tRNA(Sec) + Orthophosphate (R08219, EC 2.9.1.1). Catalysed by L-seryl-tRNA(Ser) seleniumtransferase: LCG60_05275.
Selenate => Adenylyl selenate. ATP + Selenate <=> Diphosphate + Adenylyl selenate (R04929, EC 2.7.7.4). Catalysed by sulfate adenylyltransferase: sat (LCG60_21960).
L-Selenocysteine => L-Selenocystathionine. O-Phosphorylhomoserine + L-Selenocysteine <=> L-Selenocystathionine + Orthophosphate (R04944, EC 2.5.1.48). Catalysed by cystathionine gamma-synthase: metI (LCG60_02385).
L-Selenocystathionine => Selenohomocysteine. L-Selenocystathionine + H2O <=> Selenohomocysteine + Ammonia + Pyruvate (R04941, EC 4.4.1.13). Catalysed by cysteine-S-conjugate beta-lyase: metC (LCG60_02390); cysteine-S-conjugate beta-lyase: LCG60_17610.
Selenohomocysteine => L-Selenomethionine. Selenohomocysteine + 5-Methyltetrahydropteroyltri-L-glutamate <=> L-Selenomethionine + Tetrahydropteroyltri-L-glutamate (R09365, EC 2.1.1.13, 2.1.1.14). Catalysed by 5-methyltetrahydrofolate--homocysteine methyltransferase: metH (LCG60_02375); 5-methyltetrahydropteroyltriglutamate--homocysteine methyltransferase: metE (LCG60_01125); methionine synthase / methylenetetrahydrofolate reductase (NADH): LCG60_02380.
L-Selenomethionine => Methaneselenol. L-Selenomethionine + H2O <=> Methaneselenol + Ammonia + 2-Oxobutanoate (R04770, EC 4.4.1.11). Catalysed by methionine-gamma-lyase: megL (LCG60_04300).
L-Selenomethionine => Selenomethionyl-tRNA(Met). ATP + L-Selenomethionine + tRNA(Met) <=> AMP + Diphosphate + Selenomethionyl-tRNA(Met) (R04773, EC 6.1.1.10). Catalysed by methionyl-tRNA synthetase: metG (LCG60_18305), metG (LCG60_26850).
L-Selenocysteine => L-Selenocystathionine. O-Succinyl-L-homoserine + L-Selenocysteine <=> L-Selenocystathionine + Succinate (R04946, EC 2.5.1.48). Catalysed by cystathionine gamma-synthase: metI.
Selenite => Hydrogen selenide. Hydrogen selenide + 3 NADP+ + 3 H2O <=> Selenite + 3 NADPH + 5 H+ (R03596, EC 1.8.1.9). Catalysed by thioredoxin reductase (NADPH): trxB (LCG60_18710).
Methylselenic acid => Methaneselenol. 2 NADPH + 2 H+ + Methylselenic acid <=> 2 NADP+ + 2 H2O + Methaneselenol (R09372, EC 1.8.1.9). Catalysed by thioredoxin reductase (NADPH): trxB.

Name of this pathway: Selenocompound metabolism - Bacillus sp. SD-4
KEGG pathway basd00450
Class: Metabolism > Metabolism of other amino acids
